One subsystem of iCTH669 (Wheaties91/ctherm_tsacch_coculture), a genome-scale metabolic model of an organism or community that the file does not name: 5 reactions and 7 genes.
The model file names no subsystems; reactions are grouped by the subsystem or pathway that their identifiers have in BiGG, VMH, KEGG or MetaCyc, so a group may be only a fragment of its pathway.

reaction | equation | compartment | EC | gene rule | PMID
Isocitrate dehydrogenase (NADP) | Isocitrate_c + NADP_c -> 2 Oxoglutarate c + CO2_c + NADPH_c | cytosol | 1.1.1.42 | GenBank_isocitrate_dehydrogenase,_NADP__dependent_Clo1313_1944 | -
Citrate synthase | Acetyl CoA c + H2O_c + Oxaloacetate_c -> Citrate_c + CoA_c + H plus c | cytosol | 2.3.3.1, 2.3.3.3 | GenBank_Citrate_synthase_Clo1313_0578 or GenBank_pyruvate_carboxyltransferase_Clo1313_0708 | -
Aconitate hydratase | Citrate_c <-> Isocitrate_c | cytosol | 4.2.1.3 | GenBank_aconitate_hydratase_Clo1313_0709 | -
Malate dehydrogenase | H plus c + NADH_c + Oxaloacetate_c -> L Malate c + NAD_c | cytosol | 1.1.1.37 | GenBank_malic_protein_NAD__binding_protein_Clo1313_1879 | -
Fumarase | L Malate c <-> Fumarate_c + H2O_c | cytosol | 4.2.1.2 | GenBank_hydro__lyase,_Fe__S_type,_tartrate/fumarate_subfamily,_alpha_subunit_Clo1313_0640 or GenBank_hydro__lyase,_Fe__S_type,_tartrate/fumarate_subfamily,_beta_subunit_Clo1313_0641 | -

Subsystem: Citric Acid Cycle